1496.2545.PATRIC.KEGGprot.bhi (csbl/cdifficile_diet_interactions): Exchange and demand reactions
Organism: an organism or community that the file does not name
48 reactions.

Boundary reactions, extracellular, both ways: L-Leucine; Cytosine; L-Valine; L-Tyrosine; Sucrose; L-Phenylalanine; Mg; Riboflavin; L-Proline; L-Arginine; PAN; Sulfite; L-Glutamate; Ca2+; Folate; L-Isoleucine; Cl-; Nicotinamide; Trithionate; Pyridoxol; Nitrate; K+; BIOT; L-Histidine; L-Lysine; Mn2+; L-Tryptophan; HYXN; Nitrite; Fe2+; Co2+; Na+; L-Methionine; Phosphate; H+; Menaquinol 8; D-glucose-6-phosphate; H2O; L-Alanine; L-Asparagine; L-Aspartate; L-Cysteine; L-Glutamine; Glycine; L-Serine; L-Threonine; D-Glucose.
Boundary reactions, cytosol, leaves the system: Biomass.